Vitamin B12 and protoheme metabolism in an organism or community that the file does not name
Subsystem of SRR9222488.asm1 (Gibbons-Lab/2021_microbiome_course_data), a genome-scale metabolic model of an organism or community that the file does not name. It holds 3 reactions and 3 genes.
The model file names no subsystems; reactions are grouped by the subsystem or pathway that their identifiers have in BiGG, VMH, KEGG or MetaCyc, so a group may be only a fragment of its pathway.

- Adenosyl cobinamide + GTP <-> Adenosyl cobinamide phosphate + GDP + H+ in the cytosol. GDOCBIK, encoded by k79_50_55.
- S-Adenosyl-L-methionine + 7 H+ + Uroporphyrinogen III -> S-Adenosyl-L-homocysteine + Precorrin-1 in the cytosol. SAMU3, encoded by k79_59_5 or k79_59_7.
- S-Adenosyl-L-methionine + Precorrin-1 -> S-Adenosyl-L-homocysteine + Dihydrosirohydrochlorin + 8 H+ in the cytosol. ALMPC, encoded by k79_59_5.